ubiquinol-8 biosynthesis (eukaryotic) in Eubacterium sp. CAG:156
Subsystem of 1262880.0 (lanl/friendlyNets), a genome-scale metabolic model of Eubacterium sp. CAG:156. It holds 3 reactions.
The model file names no subsystems; reactions are grouped by the subsystem or pathway that their identifiers have in BiGG, VMH, KEGG or MetaCyc, so a group may be only a fragment of its pathway.

reaction | equation | compartment | EC | gene rule | PMID
RXN-9277 | NADPH + O2 + H+ + 3-Octaprenyl-4-hydroxybenzoate => 3,4-dihydroxy-5-all-trans-octaprenylbenzoate + H2O + NADP | cytosol | 1.14.13.- | - | -
3-octaprenyl-4,5-dihydroxybenzoate methyltransferase | S-Adenosyl-L-methionine + 3,4-dihydroxy-5-all-trans-octaprenylbenzoate => S-Adenosyl-homocysteine + H+ + 3-(3,7,11,15,19,23-octamethyltetracosa-2,6,10,14,18,22-hexaenyl) -4-hydroxy-5-methoxy-benzoic acid | cytosol | 2.1.1.114 | - | -
RXN-9283 | 3-(3,7,11,15,19,23-octamethyltetracosa-2,6,10,14,18,22-hexaenyl) -4-hydroxy-5-methoxy-benzoic acid + H+ => CO2 + 2-Octaprenyl-6-methoxyphenol | cytosol | 4.1.1.- | - | -